Benzoate degradation in Paracoccus denitrificans
Subsystem of Paracoccus_denitrificans_strain_DSM_413_SEED_model (Riemer1818/cattlelyst_models_2021), a genome-scale metabolic model of Paracoccus denitrificans. It holds 9 reactions and 18 genes.
The model file names no subsystems; reactions are grouped by the subsystem or pathway that their identifiers have in BiGG, VMH, KEGG or MetaCyc, so a group may be only a fragment of its pathway.

1. (S)-3-Hydroxybutanoyl-CoA:NADP+ oxidoreductase (rxn01452_c0), EC 1.1.1.157
   NADP + (S)-3-Hydroxybutyryl-CoA ⇌ NADPH + H+ + Acetoacetyl-CoA  (cytosol_0)
   Genes: (fig|266.10.peg.661 or fig|266.10.peg.2329) or (fig|266.10.peg.2329 or fig|266.10.peg.661)

2. Catechol:oxygen 1,2-oxidoreductase(decyclizing) (rxn00588_c0), EC 1.13.11.1
   O2 + Catechol → 2 H+ + cis,cis-Muconate  (cytosol_0)
   Genes: fig|266.10.peg.366 or fig|266.10.peg.366

3. benzoate 1,2-dioxygenase (rxn03897_c0), EC 1.14.12.10
   NADH + O2 + H+ + Benzoate → NAD + cis-1,2-dihydroxybenzoate  (cytosol_0)
   Genes: fig|266.10.peg.368 or fig|266.10.peg.367

4. Protocatechuate:oxygen 3,4-oxidoreductase (decyclizing) (rxn01192_c0), EC 1.13.11.3
   O2 + Protocatechuate → 2 H+ + 3-Carboxy-cis,cis-muconate  (cytosol_0)
   Genes: fig|266.10.peg.441 or fig|266.10.peg.442

5. 2-Carboxy-2,5-dihydro-5-oxofuran-2-acetate lyase (decyclizing) (rxn02369_c0), EC 5.5.1.2
   4-Carboxymuconolactone ⇌ H+ + 3-Carboxy-cis,cis-muconate  (cytosol_0)
   Genes: fig|266.10.peg.439

6. rxn03871 (rxn03871_c0), EC 3.1.2.-
   H2O + 2-Oxocyclohexane-1-carbonyl-CoA ⇌ 2 H+ + Pimeloyl-CoA  (cytosol_0)
   Genes: fig|266.10.peg.2615

7. 4-Carboxymuconolactone carboxy-lyase (rxn02483_c0), EC 4.1.1.44
   H+ + 4-Carboxymuconolactone → CO2 + 3-oxoadipate-enol-lactone  (cytosol_0)
   Genes: fig|266.10.peg.3255 or fig|266.10.peg.4897 or fig|266.10.peg.5013 or fig|266.10.peg.443 or fig|266.10.peg.4899 or fig|266.10.peg.5012

8. 4-Carboxymethylbut-3-en-4-olide enol-lactonohydrolase (rxn02144_c0), EC 3.1.1.24
   H2O + 3-oxoadipate-enol-lactone → H+ + 3-Oxoadipate  (cytosol_0)
   Genes: fig|266.10.peg.2959 or fig|266.10.peg.444 or fig|266.10.peg.372

9. rxn03898 (rxn03898_c0), EC 1.14.12.10
   NADPH + O2 + H+ + Benzoate → NADP + cis-1,2-dihydroxybenzoate  (cytosol_0)
   Genes: fig|266.10.peg.368 or fig|266.10.peg.367

Genes: fig|266.10.peg.661, fig|266.10.peg.2329, fig|266.10.peg.366, fig|266.10.peg.368, fig|266.10.peg.367, fig|266.10.peg.441, fig|266.10.peg.442, fig|266.10.peg.2615, fig|266.10.peg.3255, fig|266.10.peg.4897, fig|266.10.peg.5013, fig|266.10.peg.443, fig|266.10.peg.4899, fig|266.10.peg.5012, fig|266.10.peg.439, fig|266.10.peg.2959, fig|266.10.peg.444, fig|266.10.peg.372